One subsystem of 98671.20 (emmamglass/ProbioticsAndWomensHealth), a genome-scale metabolic model of Pseudoglutamicibacter albus: 13 reactions and 13 genes.
The model file names no subsystems; reactions are grouped by the subsystem or pathway that their identifiers have in BiGG, VMH, KEGG or MetaCyc, so a group may be only a fragment of its pathway.
The model names genes by KEGG entries, such as cig:E7741_04495. These are probably homologs, not this organism's own genes.

1. CoA:apo-[acyl-carrier-protein] pantetheinephosphotransferase, EC 2.7.8.-, 2.7.8.7
   CoA + apo-ACP <=> ACP + Adenosine 3-5-bisphosphate  (cytosol)
   Genes: cig:E7741_04495

2. ATP:pantothenate 4'-phosphotransferase, EC 2.7.1.33, 2.7.1.34
   Pantetheine + ATP <=> Phosphopantetheine + ADP + H+  (cytosol)
   Genes: glu:F0M17_11360

3. Pantetheine-Phosphate Adenylyltransferase, EC 2.7.7.3
   ATP + Phosphopantetheine => PPi + Dephospho-CoA  (cytosol)
   Genes: artp:E5206_10030 or rhoz:GXP67_34180

4. Dephospho-Coa Kinase, EC 2.7.1.24
   ATP + Dephospho-CoA => ADP + CoA + H+  (cytosol)
   Genes: krs:EQG70_10700

5. Dephospho-CoA nucleotidohydrolase, EC 3.6.1.9
   H2O + Dephospho-CoA <=> AMP + 2 H+ + Phosphopantetheine  (cytosol)
   Genes: satk:SA2016_1394

6. ATP:pantothenate 4'-phosphotransferase, EC 2.7.1.33
   N-Pantothenoylcysteine + ATP <=> (R)-4'-Phosphopantothenoyl-L-cysteine + ADP + H+  (cytosol)
   Genes: glu:F0M17_11360

7. N-[(R)-4'-Phosphopantothenoyl]-L-cysteine carboxy-lyase, EC 4.1.1.36
   (R)-4'-Phosphopantothenoyl-L-cysteine + H+ => CO2 + Phosphopantetheine  (cytosol)
   Genes: glu:F0M17_08595

8. Acetolactate Synthase, EC 2.2.1.6
   2 Pyruvate + H+ => CO2 + ALCTT  (cytosol)
   Genes: arl:AFL94_04985 or nae:BHE16_01420 or mlu:Mlut_21480 or arth:C3B78_12255

9. 2,3-Dihydroxy-3-Methylbutanoate:Nadp+ Oxidoreductase (Isomerizing), EC 1.1.1.86
   ALCTT + NADPH + H+ <=> 2,3-Dihydroxy-isovalerate + NADP  (cytosol)
   Genes: cig:E7741_09585

10. 2,3-Dihydroxy-3-methylbutanoate hydro-lyase, EC 4.2.1.9
   2,3-Dihydroxy-isovalerate => H2O + 3-Methyl-2-oxobutanoate  (cytosol)
   Genes: ach:Achl_3368

11. ATP:pantothenate 4-phosphotransferase
   H2O [cytosol] + ATP [cytosol] + PAN [extracellular] => ADP [cytosol] + Phosphate [cytosol] + H+ [cytosol] + PAN [cytosol]

12. ATP:pantothenate 4'-phosphotransferase, EC 2.7.1.33
   PAN + ATP <=> 4-phosphopantothenate + ADP + H+  (cytosol)
   Genes: glu:F0M17_11360

13. (R)-4'-Phosphopantothenate:L-Cysteine Ligase, EC 6.3.2.5
   4-phosphopantothenate + CTP + L-Cysteine => PPi + CMP + 2 H+ + (R)-4'-Phosphopantothenoyl-L-cysteine  (cytosol)
   Genes: glu:F0M17_08595

Subsystem: Pantothenate and CoA biosynthesis